# 2-Oxocarboxylic acid metabolism - Lactobacillus amylovorus 30SC
KEGG pathway lai01210
Organism: Lactobacillus amylovorus 30SC (Prokaryotes > Bacteria > Bacilli > Lactobacillus)
The steps and any description are KEGG's general ones. This genome's genes are matched to them by orthology.
Class: Pathway map

## Reactions
* 3-Methyl-2-oxobutanoic acid <=> L-Valine. L-Valine + 2-Oxoglutarate <=> 3-Methyl-2-oxobutanoic acid + L-Glutamate (R01214, EC 2.6.1.42). Catalysed by branched-chain amino acid aminotransferase: LAC30SC_07475.
* (S)-3-Methyl-2-oxopentanoic acid <=> L-Isoleucine. L-Isoleucine + 2-Oxoglutarate <=> (S)-3-Methyl-2-oxopentanoic acid + L-Glutamate (R02199, EC 2.6.1.42). Catalysed by branched-chain amino acid aminotransferase: LAC30SC_07475.
* L-Aspartate => 4-Phospho-L-aspartate. ATP + L-Aspartate <=> ADP + 4-Phospho-L-aspartate (R00480, EC 2.7.2.4). Catalysed by aspartate kinase: LAC30SC_04270.
* 4-Phospho-L-aspartate => L-Aspartate 4-semialdehyde. L-Aspartate 4-semialdehyde + Orthophosphate + NADP+ <=> 4-Phospho-L-aspartate + NADPH + H+ (R02291, EC 1.2.1.11). Catalysed by aspartate-semialdehyde dehydrogenase: LAC30SC_04305.
* 2-Oxobutanoate <=> (S)-2-Aminobutanoate. (S)-2-Aminobutanoate + 2-Oxoglutarate <=> 2-Oxobutanoate + L-Glutamate (R10991, EC 2.6.1.42). Catalysed by branched-chain amino acid aminotransferase: LAC30SC_07475.
* 4-Methyl-2-oxopentanoate <=> L-Leucine. L-Leucine + 2-Oxoglutarate <=> 4-Methyl-2-oxopentanoate + L-Glutamate (R01090, EC 2.6.1.42). Catalysed by branched-chain amino acid aminotransferase: LAC30SC_07475.
* Links 2-Oxo-5-methylthiopentanoic acid and Homomethionine. 2-Oxo-5-methylthiopentanoic acid + L-Amino acid <=> Homomethionine + 2-Oxo acid (R08622, EC 2.6.1.-). Catalysed by branched-chain amino acid aminotransferase: LAC30SC_07475.
* Links 2-Oxo-6-methylthiohexanoic acid and Dihomomethionine. 2-Oxo-6-methylthiohexanoic acid + L-Amino acid <=> Dihomomethionine + 2-Oxo acid (R08626, EC 2.6.1.-). Catalysed by branched-chain amino acid aminotransferase: LAC30SC_07475.
